Mergem of iBsu1103v2 translated to bigg (mergem v1.1.0) (felipeg210303/GEMcompare): Nitrogen metabolism
Organism: an organism or community that the file does not name
3 reactions and 7 genes.
The model file names no subsystems; reactions are grouped by the subsystem or pathway that their identifiers have in BiGG, VMH, KEGG or MetaCyc, so a group may be only a fragment of its pathway.

reaction | equation | compartment | EC | gene rule | PMID
ammonium-hydroxideNAD(P)+ oxidoreductase | 3 NADPH_C21H27N7O17P3 + 5 H+_H + Nitrite_NO2 -> 2 H2O_H2O + 3 NADP_C21H26N7O17P3 + NH3_H4N | cytosol | 1.7.1.4 | peg.330 and peg.331 and peg.332 and peg.333 | -
Urea-1-carboxylate amidohydrolase | H2O_H2O + 3 H+_H + Allophanate_C2H3N2O3 -> 2 CO2_CO2 + 2 NH3_H4N | cytosol | 3.5.1.54 | peg.409 | -
L-GlutamateNADP+ oxidoreductase (transaminating) | NADP_C21H26N7O17P3 + 2 L-Glutamate_C5H8NO4 <-> NADPH_C21H27N7O17P3 + 2-Oxoglutarate_C5H4O5 + L-Glutamine_C5H10N2O3 + H+_H | cytosol | 1.4.1.13 | peg.1848 and peg.1849 | -